Valine, leucine and isoleucine degradation in Pseudoalteromonas luteoviolacea
Subsystem of KBase model GCF_001750165.1, a genome-scale metabolic model of Pseudoalteromonas luteoviolacea. It holds 23 reactions and 19 genes.
The model file names no subsystems; reactions are grouped by the subsystem or pathway that their identifiers have in BiGG, VMH, KEGG or MetaCyc, so a group may be only a fragment of its pathway.

1. (2S,3S)-3-hydroxy-2-methylbutanoyl-CoA:NAD+ oxidoreductase (rxn02933_c0), EC 1.1.1.178, 1.1.1.35
   NAD + 2-methyl-3-hydroxy-butyryl-CoA ⇌ NADH + H+ + 2-Methylacetoacetyl-CoA  (cytosol)
   Genes: S4054249_RS13880 and S4054249_RS00050 and S4054249_RS08825

2. acetyl-CoA:propanoyl-CoA 2-C-acetyltransferase (rxn00676_c0), EC 2.3.1.16, 2.3.1.9
   Acetyl-CoA + Propionyl-CoA ⇌ CoA + 2-Methylacetoacetyl-CoA  (cytosol)
   Genes: S4054249_RS13895 or (S4054249_RS00045 and S4054249_RS08820)

3. 2-methylpropanoyl-CoA:enzyme N6-(dihydrolipoyl)lysine S-(2-methylpropanoyl)transferase (rxn01925_c0), EC 2.3.1.168
   Dihydrolipoamide + Isobutyryl-CoA ⇌ CoA + S-(2-Methylpropionyl)-dihydrolipoamide  (cytosol)
   Genes: S4054249_RS11760

4. rxn07431 (rxn07431_c0), EC 1.2.4.4
   Lipoamide + 2-Methyl-1-hydroxypropyl-TPP ⇌ TPP + S-(2-Methylpropionyl)-dihydrolipoamide  (cytosol)
   Genes: S4054249_RS11770 and S4054249_RS11765

5. rxn07434 (rxn07434_c0), EC 1.2.4.4
   TPP + H+ + 3MOP → CO2 + 2-Methyl-1-hydroxybutyl-TPP  (cytosol)
   Genes: S4054249_RS11765 and S4054249_RS11770

6. rxn07435 (rxn07435_c0), EC 1.2.4.4
   Lipoamide + 2-Methyl-1-hydroxybutyl-TPP ⇌ TPP + S-(2-Methylbutanoyl)-dihydrolipoamide-E  (cytosol)
   Genes: S4054249_RS11765 and S4054249_RS11770

7. rxn07433 (rxn07433_c0), EC 1.2.4.4
   Lipoamide + 3-Methyl-1-hydroxybutyl-TPP ⇌ TPP + S-(3-Methylbutanoyl)-dihydrolipoamide-E  (cytosol)
   Genes: S4054249_RS11765 and S4054249_RS11770

8. rxn07430 (rxn07430_c0), EC 1.2.4.4
   TPP + H+ + 3-Methyl-2-oxobutanoate → CO2 + 2-Methyl-1-hydroxypropyl-TPP  (cytosol)
   Genes: S4054249_RS11770 and S4054249_RS11765

9. rxn07432 (rxn07432_c0), EC 1.2.4.4
   TPP + H+ + 4MOP ⇌ CO2 + 3-Methyl-1-hydroxybutyl-TPP  (cytosol)
   Genes: S4054249_RS11770 and S4054249_RS11765

10. 3-methylbutanoyl-CoA:enzyme N6-(dihydrolipoyl)lysine S-(3-methylbutanoyl)transferase (rxn06586_c0), EC 2.3.1.168
   Dihydrolipoamide + Isovaleryl-CoA ⇌ CoA + S-(3-Methylbutanoyl)-dihydrolipoamide-E  (cytosol)
   Genes: S4054249_RS11760

11. (S)-2-methylbutanoyl-CoA:enzyme N6-(dihydrolipoyl)lysine S-(2-methylbutanoyl)transferase (rxn06335_c0), EC 2.3.1.168
   Dihydrolipoamide + 2-Methylbutyryl-CoA ⇌ CoA + S-(2-Methylbutanoyl)-dihydrolipoamide-E  (cytosol)
   Genes: S4054249_RS11760

12. (S)-3-Hydroxy-3-methylglutaryl-CoA hydro-lyase (trans-3-methylglutaconyl-CoA-forming) (rxn01504_c0), EC 4.2.1.18
   HMG-CoA ⇌ H2O + 3-Methylglutaconyl-CoA  (cytosol)
   Genes: S4054249_RS13915

13. 3-Methylcrotonoyl-CoA:carbon-dioxide ligase (ADP-forming) (rxn02889_c0), EC 6.4.1.4
   ATP + H2CO3 + Dimethylacryloyl-CoA ⇌ ADP + Phosphate + H+ + 3-Methylglutaconyl-CoA  (cytosol)
   Genes: S4054249_RS13920 or S4054249_RS13910

14. L-Isoleucine:2-oxoglutarate aminotransferase (rxn01575_c0), EC 2.6.1.42
   2-Oxoglutarate + L-Isoleucine ⇌ L-Glutamate + 3MOP  (cytosol)
   Genes: S4054249_RS23305 and S4054249_RS01465

15. L-Valine:2-oxoglutarate aminotransferase (rxn00903_c0), EC 2.6.1.42, 2.6.1.6
   2-Oxoglutarate + L-Valine ⇌ L-Glutamate + 3-Methyl-2-oxobutanoate  (cytosol)
   Genes: S4054249_RS23305 and S4054249_RS01465

16. L-Leucine:2-oxoglutarate aminotransferase (rxn00806_c0), EC 2.6.1.42, 2.6.1.6, 2.6.1.67
   2-Oxoglutarate + L-Leucine ⇌ L-Glutamate + 4MOP  (cytosol)
   Genes: S4054249_RS23305 and S4054249_RS01465

17. L-leucine:NAD+ oxidoreductase(deaminating) (rxn00804_c0), EC 1.4.1.9
   H2O + NAD + L-Leucine ⇌ NADH + NH3 + H+ + 4MOP  (cytosol)
   Genes: S4054249_RS14970

18. L-Valine:NAD+ oxidoreductase(deaminating) (rxn01045_c0), EC 1.4.1.-, 1.4.1.23, 1.4.1.9
   H2O + NAD + L-Valine ⇌ NADH + NH3 + H+ + 3-Methyl-2-oxobutanoate  (cytosol)
   Genes: S4054249_RS14970

19. (S)-3-Hydroxyisobutyryl-CoA hydro-lyase (rxn02949_c0), EC 4.2.1.17
   H2O + Methacrylyl-CoA ⇌ (S)-3-Hydroxyisobutyryl-CoA  (cytosol)
   Genes: S4054249_RS13880 or (S4054249_RS00050 and S4054249_RS15705 and S4054249_RS08825)

20. (S)-3-Hydroxyisobutyryl-CoA hydrolase (rxn03433_c0), EC 3.1.2.4
   H2O + (S)-3-Hydroxyisobutyryl-CoA → CoA + H+ + 3-Hydroxyisobutyrate  (cytosol)
   Genes: S4054249_RS13875

21. (2S,3S)-3-Hydroxy-2-methylbutanoyl-CoA hydro-liase (rxn02934_c0), EC 4.2.1.17
   2-methyl-3-hydroxy-butyryl-CoA ⇌ H2O + Tiglyl-CoA  (cytosol)
   Genes: (S4054249_RS15705 and S4054249_RS00050 and S4054249_RS08825) or S4054249_RS13880

22. Branched-chain acyl-CoA dehydrogenase (rxn02270_c0), EC 1.3.99.12
   FADH2 + Tiglyl-CoA → FAD + H+ + 2-Methylbutyryl-CoA  (cytosol)
   Genes: S4054249_RS13885

23. 3-Methylbutanoyl-CoA:(acceptor) 2,3-oxidoreductase (rxn02866_c0), EC 1.3.8.4, 1.3.99.10, 1.3.99.3
   FADH2 + Dimethylacryloyl-CoA → FAD + H+ + Isovaleryl-CoA  (cytosol)
   Genes: S4054249_RS13905

Genes: S4054249_RS11770, S4054249_RS11765, S4054249_RS13875, S4054249_RS13885, S4054249_RS13880, S4054249_RS00050, S4054249_RS08825, S4054249_RS11760, S4054249_RS13915, S4054249_RS23305, S4054249_RS01465, S4054249_RS14970, S4054249_RS15705, S4054249_RS13905, S4054249_RS13920, S4054249_RS13910, S4054249_RS13895, S4054249_RS00045, S4054249_RS08820